One subsystem of AGORA2 Enterococcus faecium VAN 327, a genome-scale metabolic model of Enterococcus faecium VAN 327, version 2.01: 11 reactions and 14 genes.

reaction | equation | compartment | EC | gene rule | PMID
3-deoxy-D-arabino-heptulosonate 7-phosphate synthetase | D-Erythrose 4-phosphate + H2O + Phosphoenolpyruvate => 2-Dehydro-3-deoxy-D-arabino-heptonate 7-phosphate + phosphate | cytosol | 4.1.2.15 | WQ1_RS10730 and unknown genes | -
3-dehydroquinate synthase | 2-Dehydro-3-deoxy-D-arabino-heptonate 7-phosphate => 3-Dehydroquinate + phosphate | cytosol | 4.2.3.4 | WQ1_RS10725 | -
3-dehydroquinate dehydratase, irreversible | 3-Dehydroquinate => 3-Dehydroshikimate + H2O | cytosol | 4.2.1.10 | WQ1_RS11365 | -
shikimate dehydrogenase | 3-Dehydroshikimate + H+ + NADPH <=> NADP+ + Shikimate | cytosol | 1.1.1.25 | WQ1_RS09425 | -
shikimate kinase | ATP + Shikimate => ADP + H+ + Shikimate 5-phosphate | cytosol | 2.7.1.71 | 1169279.3.1537_1.peg | -
3-phosphoshikimate 1-carboxyvinyltransferase | Phosphoenolpyruvate + Shikimate 5-phosphate <=> 5-O-(1-Carboxyvinyl)-3-phosphoshikimate + phosphate | cytosol | 2.5.1.19 | 1169279.3.1538_6.peg | -
chorismate synthase | 5-O-(1-Carboxyvinyl)-3-phosphoshikimate => chorismate + phosphate | cytosol | 4.2.3.5 | 1169279.3.1540_9.peg | -
chorismate mutase | chorismate => Prephenate | cytosol | 5.4.99.5 | 1169279.3.1536_24_10.peg or 1169279.3.187_10.peg | -
L-arogenate:2-oxoglutarate aminotransferase | L-Arogenate + Oxaloacetate <=> L-aspartate + Prephenate | cytosol | 2.6.1.57 | 1169279.3.2055_21.peg or 1169279.3.533_21.peg or 1169279.3.734_21.peg or 1169279.3.881_21.peg | -
prephenate dehydratase | H+ + Prephenate => CO2 + H2O + keto-phenylpyruvate | cytosol | 4.2.1.51 | WQ1_RS10700 | -
Phenylalanine Transaminase | 2-Oxoglutarate + L-phenylalanine <=> L-glutamate + keto-phenylpyruvate | cytosol | 2.6.1.1, 2.6.1.42, 2.6.1.5, 2.6.1.57, 2.6.1.58, 2.6.1.9 | 1169279.3.2055_21.peg or 1169279.3.533_21.peg or 1169279.3.734_21.peg or 1169279.3.881_21.peg | -

Subsystem: Phenylalanine metabolism